One subsystem of filtered-Reactions.tbl (DriesClose/Validation-PaRMMoSaHN), a genome-scale metabolic model of an organism or community that the file does not name: 7 reactions and 2 genes.

1. AMP:diphosphate phospho-D-ribosyltransferase, EC 2.4.2.7
   PRPP + Adenine => PPi + H+ + AMP  (cytosol)
   Genes: BCPNCO_11640 or BCPNCO_16360

2. IMP:diphosphate phospho-D-ribosyltransferase, EC 2.4.2.8
   PRPP + HYXN => PPi + H+ + IMP  (cytosol)
   Genes: BCPNCO_16360

3. GMP:diphosphate 5-phospho-alpha-D-ribosyltransferase, EC 2.4.2.7
   PRPP + Guanine => PPi + H+ + GMP  (cytosol)
   Genes: BCPNCO_11640 or BCPNCO_16360

4. XMP:pyrophosphate phosphoribosyltransferase, EC 2.4.2.8
   PRPP + XAN => PPi + H+ + XMP  (cytosol)
   Genes: BCPNCO_16360

5. 6-thioinosine 5'-monophosphate:diphosphate phospho-D-ribosyltransferase, EC 2.4.2.8
   PRPP + Mercaptopurine <=> PPi + 6-Thioinosine 5'-monophosphate  (cytosol)
   Genes: BCPNCO_16360

6. 6-methylthiopurine 5'-monophosphate ribonucleotide:diphosphate phospho-D-ribosyltransferase, EC 2.4.2.8
   PRPP + 6-Methylmercaptopurine => PPi + 6-Methylthioinosine-5'-monophosphate  (cytosol)
   Genes: BCPNCO_16360

7. 6-thioguanosine monophosphate:diphosphate phospho-D-ribosyltransferase, EC 2.4.2.8
   PRPP + Thioguanine <=> PPi + 6-Thioguanosine monophosphate  (cytosol)
   Genes: BCPNCO_16360

Subsystem: guanine and guanosine salvage II